Glycerophospholipid metabolism in an organism or community that the file does not name
Subsystem of SRR9219813.asm1 (Gibbons-Lab/2021_microbiome_course_data), a genome-scale metabolic model of an organism or community that the file does not name. It holds 94 reactions and 15 genes.
The model file names no subsystems; reactions are grouped by the subsystem or pathway that their identifiers have in BiGG, VMH, KEGG or MetaCyc, so a group may be only a fragment of its pathway.

1. 2-acyl-glycerophospho-ethanolamine acyltransferase (n-C14:1)
   2-Acyl-sn-glycero-3-phosphoethanolamine (n-C14:1) + ATP + Tetradecenoate (n-C14:1) -> AMP + Phosphatidylethanolamine (ditetradec-7-enoyl, n-C14:1) + Diphosphate  (cytosol)

2. Acyl-(acyl carrier protein):phosphate acyltransferase (C12:0)
   Dodecanoyl-ACP (n-C12:0ACP) + H+ + Phosphate -> Acyl carrier protein + Dodecanoly-phosphate (n-C12:0)  (cytosol)
   Genes: k141_21_126 or (k141_21_126 and k141_21_127)

3. Acyl-phosphate:glycerol-3-phosphate acyltransferase (C12:0)
   Dodecanoly-phosphate (n-C12:0) + Glycerol 3-phosphate -> 1-dodecanoyl-sn-glycerol 3-phosphate + H+ + Phosphate  (cytosol)
   Genes: k141_13_39

4. 1-tetradecanoyl-sn-glycerol 3-phosphate O-acyltransferase (n-C12:0), EC 2.3.1.51
   1-dodecanoyl-sn-glycerol 3-phosphate + Dodecanoyl-ACP (n-C12:0ACP) -> Acyl carrier protein + 1,2-didodecanoyl-sn-glycerol 3-phosphate  (cytosol)

5. CDP-diacylglycerol synthetase (n-C12:0), EC 2.7.7.41
   CTP + H+ + 1,2-didodecanoyl-sn-glycerol 3-phosphate -> CDP-1,2-didodecanoylglycerol + Diphosphate  (cytosol)
   Genes: k141_1_51

6. Phosphatidylglycerol synthase (n-C12:0), EC 2.7.8.5
   CDP-1,2-didodecanoylglycerol + Glycerol 3-phosphate -> CMP + H+ + Phosphatidylglycerophosphate (didodecanoyl, n-C12:0)  (cytosol)
   Genes: k141_11_9 or k141_16_52

7. Phosphatidylglycerol phosphate phosphatase (n-C14:0), EC 3.1.3.27
   H2O + Phosphatidylglycerophosphate (didodecanoyl, n-C12:0) -> Phosphatidylglycerol (didodecanoyl, n-C12:0) + Phosphate  (cytosol)

8. Acyl-(acyl carrier protein):phosphate acyltransferase (C14:1)
   H+ + Phosphate + Cis-tetradec-7-enoyl-[acyl-carrier protein] (n-C14:1) -> Acyl carrier protein + Tetradecanoyl-phosphate (n-C14:1)  (cytosol)
   Genes: k141_21_126 or (k141_21_126 and k141_21_127)

9. Acyl-phosphate:glycerol-3-phosphate acyltransferase (C14:1)
   Glycerol 3-phosphate + Tetradecanoyl-phosphate (n-C14:1) -> 1-tetradec-7-enoyl-sn-glycerol 3-phosphate + H+ + Phosphate  (cytosol)
   Genes: k141_13_39

10. 1-tetradec-7-enoyl-sn-glycerol 3-phosphate O-acyltransferase (n-C14:1), EC 2.3.1.51
   1-tetradec-7-enoyl-sn-glycerol 3-phosphate + Cis-tetradec-7-enoyl-[acyl-carrier protein] (n-C14:1) -> Acyl carrier protein + 1,2-ditetradec-7-enoyl-sn-glycerol 3-phosphate  (cytosol)

11. CDP-diacylglycerol synthetase (n-C14:1), EC 2.7.7.41
   CTP + H+ + 1,2-ditetradec-7-enoyl-sn-glycerol 3-phosphate -> CDP-1,2-ditetradec-7-enoylglycerol + Diphosphate  (cytosol)
   Genes: k141_1_51

12. Phosphatidylglycerol synthase (n-C14:1)
   CDP-1,2-ditetradec-7-enoylglycerol + Glycerol 3-phosphate -> CMP + H+ + Phosphatidylglycerophosphate (ditetradec-7-enoyl, n-C14:1)  (cytosol)
   Genes: k141_11_9 or k141_16_52

13. Phosphatidylglycerol phosphate phosphatase (n-C14:1)
   H2O + Phosphatidylglycerophosphate (ditetradec-7-enoyl, n-C14:1) -> Phosphatidylglycerol (ditetradec-7-enoyl, n-C14:1) + Phosphate  (cytosol)

14. Acyl-(acyl carrier protein):phosphate acyltransferase (C16:1)
   H+ + Cis-hexadec-9-enoyl-[acyl-carrier protein] (n-C16:1) + Phosphate -> Acyl carrier protein + Hexadecanoyl-phosphate (n-C16:1)  (cytosol)
   Genes: k141_21_126 or (k141_21_126 and k141_21_127)

15. Acyl-phosphate:glycerol-3-phosphate acyltransferase (C16:1)
   Glycerol 3-phosphate + Hexadecanoyl-phosphate (n-C16:1) -> 1-hexadec-9-enoyl-sn-glycerol 3-phosphate + H+ + Phosphate  (cytosol)
   Genes: k141_13_39

16. 1-hexadec-7-enoyl-sn-glycerol 3-phosphate O-acyltransferase (n-C16:1), EC 2.3.1.51
   1-hexadec-9-enoyl-sn-glycerol 3-phosphate + Cis-hexadec-9-enoyl-[acyl-carrier protein] (n-C16:1) -> Acyl carrier protein + 1,2-dihexadec-9-enoyl-sn-glycerol 3-phosphate  (cytosol)

17. CDP-diacylglycerol synthetase (n-C16:1), EC 2.7.7.41
   CTP + H+ + 1,2-dihexadec-9-enoyl-sn-glycerol 3-phosphate -> CDP-1,2-dihexadec-9-enoylglycerol + Diphosphate  (cytosol)
   Genes: k141_1_51

18. Phosphatidylglycerol synthase (n-C16:1), EC 2.7.8.5
   CDP-1,2-dihexadec-9-enoylglycerol + Glycerol 3-phosphate -> CMP + H+ + Phosphatidylglycerophosphate (dihexadec-9-enoyl, n-C16:1)  (cytosol)
   Genes: k141_11_9 or k141_16_52

19. Phosphatidylglycerol phosphate phosphatase (n-C16:1), EC 3.1.3.27
   H2O + Phosphatidylglycerophosphate (dihexadec-9-enoyl, n-C16:1) -> Phosphatidylglycerol (dihexadec-9-enoyl, n-C16:1) + Phosphate  (cytosol)

20. Phosphatidate phosphatase (n-C16:1)
   H2O + 1,2-dihexadec-9-enoyl-sn-glycerol 3-phosphate -> 1,2-Diacyl-sn-glycerol (dihexadec-9-enoyl, n-C16:1) + Phosphate  (cytosol)
   Genes: k141_47_15

21. Diacylglycerol kinase (n-C16:1)
   1,2-Diacyl-sn-glycerol (dihexadec-9-enoyl, n-C16:1) + ATP -> ADP + H+ + 1,2-dihexadec-9-enoyl-sn-glycerol 3-phosphate  (cytosol)
   Genes: k141_41_65

22. Diacylglycerol kinase (n-C14:0)
   1,2-Diacyl-sn-glycerol (ditetradecanoyl, n-C14:0) + ATP -> ADP + H+ + 1,2-ditetradecanoyl-sn-glycerol 3-phosphate  (cytosol)
   Genes: k141_41_65

23. CDP-diacylglycerol synthetase (n-C14:0), EC 2.7.7.41
   CTP + H+ + 1,2-ditetradecanoyl-sn-glycerol 3-phosphate -> CDP-1,2-ditetradecanoylglycerol + Diphosphate  (cytosol)
   Genes: k141_1_51

24. Phosphatidylglycerol synthase (n-C14:0)
   CDP-1,2-ditetradecanoylglycerol + Glycerol 3-phosphate -> CMP + H+ + Phosphatidylglycerophosphate (ditetradecanoyl, n-C14:0)  (cytosol)
   Genes: k141_11_9 or k141_16_52

25. Phosphatidylglycerol phosphate phosphatase (n-C14:0)
   H2O + Phosphatidylglycerophosphate (ditetradecanoyl, n-C14:0) -> Phosphatidylglycerol (ditetradecanoyl, n-C14:0) + Phosphate  (cytosol)

26. Diacylglycerol kinase (n-C14:1)
   1,2-Diacyl-sn-glycerol (ditetradec-7-enoyl, n-C14:1) + ATP -> ADP + H+ + 1,2-ditetradec-7-enoyl-sn-glycerol 3-phosphate  (cytosol)
   Genes: k141_41_65

27. Glycerophosphodiester phosphodiesterase (Glycerophosphocholine), EC 3.1.4.2, 3.1.4.46
   Sn-Glycero-3-phosphocholine + H2O -> Choline + Glycerol 3-phosphate + H+  (cytosol)
   Genes: k141_1_102 or k141_49_168

28. Glycerol-3-phosphate acyltransferase (C12:0), EC 2.3.1.15
   Dodecanoyl-ACP (n-C12:0ACP) + Glycerol 3-phosphate -> 1-dodecanoyl-sn-glycerol 3-phosphate + Acyl carrier protein  (cytosol)
   Genes: k141_21_126 or k141_21_127

29. Glycerol-3-phosphate acyltransferase (C14:1), EC 2.3.1.15
   Glycerol 3-phosphate + Cis-tetradec-7-enoyl-[acyl-carrier protein] (n-C14:1) -> 1-tetradec-7-enoyl-sn-glycerol 3-phosphate + Acyl carrier protein  (cytosol)
   Genes: k141_21_127

30. Glycerol-3-phosphate acyltransferase (C16:1), EC 2.3.1.15
   Glycerol 3-phosphate + Cis-hexadec-9-enoyl-[acyl-carrier protein] (n-C16:1) -> 1-hexadec-9-enoyl-sn-glycerol 3-phosphate + Acyl carrier protein  (cytosol)
   Genes: k141_13_39 or k141_21_126 or k141_21_127

31. Glycerol 3 phosphate dehydrogenase  NAD, EC 1.1.1.8, 1.1.1.94
   Dihydroxyacetone phosphate + H+ + NADH <-> Glycerol 3-phosphate + NAD+  (cytosol)
   Genes: k141_49_7 or k141_70_78

32. Glycerol 3 phosphate dehydrogenase  menaquinone 7
   Glycerol 3-phosphate + Menaquinone 7 -> Dihydroxyacetone phosphate + Menaquinol 7  (cytosol)
   Genes: k141_11_6

33. Phosphatidylglycerol synthase (n-C16:0), EC 2.7.8.5
   CDP-1,2-dihexadecanoylglycerol + Glycerol 3-phosphate -> CMP + H+ + Phosphatidylglycerophosphate (dihexadecanoyl, n-C16:0)  (cytosol)
   Genes: k141_11_9 or k141_16_52

34. Phosphatidylglycerol phosphate phosphatase (n-C16:0), EC 3.1.3.27
   H2O + Phosphatidylglycerophosphate (dihexadecanoyl, n-C16:0) -> Phosphatidylglycerol (dihexadecanoyl, n-C16:0) + Phosphate  (cytosol)
   Genes: k141_47_15

35. Cardiolipin synthase (n-C16:0)
   2 Phosphatidylglycerol (dihexadecanoyl, n-C16:0) <-> Cardiolipin (tetrahexadecanoyl, n-C16:0) + Glycerol  (cytosol)
   Genes: k141_49_20

36. CLS
   CDP-1,2-dihexadecanoylglycerol + Phosphatidylglycerol (dihexadecanoyl, n-C16:0) <-> Cardiolipin (tetrahexadecanoyl, n-C16:0) + CMP + H+  (cytosol)

37. Phosphatidylglycerol synthase (n-C18:0), EC 2.7.8.5
   CDP-1,2-dioctadecanoylglycerol + Glycerol 3-phosphate -> CMP + H+ + Phosphatidylglycerophosphate (dioctadecanoyl, n-C18:0)  (cytosol)
   Genes: k141_11_9 or k141_16_52

38. Phosphatidylglycerol phosphate phosphatase (n-C18:0), EC 3.1.3.27
   H2O + Phosphatidylglycerophosphate (dioctadecanoyl, n-C18:0) -> Phosphatidylglycerol (dioctadecanoyl, n-C18:0) + Phosphate  (cytosol)

39. Phosphatidylglycerol synthase (n-C18:1), EC 2.7.8.5
   CDP-1,2-dioctadec-11-enoylglycerol + Glycerol 3-phosphate -> CMP + H+ + Phosphatidylglycerophosphate (dioctadec-11-enoyl, n-C18:1)  (cytosol)
   Genes: k141_11_9 or k141_16_52

40. Phosphatidylglycerol phosphate phosphatase (n-C18:1), EC 3.1.3.27
   H2O + Phosphatidylglycerophosphate (dioctadec-11-enoyl, n-C18:1) -> Phosphatidylglycerol (dioctadec-11-enoyl, n-C18:1) + Phosphate  (cytosol)

41. Glycerophosphodiester phosphodiesterase (Glycerophosphocholine), EC 3.1.4.2, 3.1.4.46
   Sn-Glycero-3-phosphocholine + H2O -> Choline + Glycerol 3-phosphate + H+  (periplasm)
   Genes: k141_49_168

42. Glycerophosphodiester phosphodiesterase (Glycerophosphoethanolamine), EC 3.1.4.2, 3.1.4.46
   Sn-Glycero-3-phosphoethanolamine + H2O -> Ethanolamine + Glycerol 3-phosphate + H+  (cytosol)
   Genes: k141_1_102 or k141_49_168

43. Glycerophosphodiester phosphodiesterase (Glycerophosphoethanolamine), EC 3.1.4.2, 3.1.4.46
   Sn-Glycero-3-phosphoethanolamine + H2O -> Ethanolamine + Glycerol 3-phosphate + H+  (periplasm)
   Genes: k141_49_168

44. Glycerophosphodiester phosphodiesterase (Glycerophosphoserine), EC 3.1.4.46
   Glycerophosphoserine + H2O -> Glycerol 3-phosphate + H+ + L-Serine  (cytosol)
   Genes: k141_1_102 or k141_49_168

45. Glycerophosphodiester phosphodiesterase (Glycerophosphoserine), EC 3.1.4.46
   Glycerophosphoserine + H2O -> Glycerol 3-phosphate + H+ + L-Serine  (periplasm)
   Genes: k141_49_168

46. Glycerophosphodiester phosphodiesterase (Glycerophosphoglycerol), EC 3.1.4.46
   Glycerophosphoglycerol + H2O -> Glycerol 3-phosphate + Glycerol + H+  (cytosol)
   Genes: k141_1_102 or k141_49_168

47. Glycerophosphodiester phosphodiesterase (Glycerophosphoglycerol), EC 3.1.4.46
   Glycerophosphoglycerol + H2O -> Glycerol 3-phosphate + Glycerol + H+  (periplasm)
   Genes: k141_49_168

48. Cardiolipin synthase (periplasmic, n-C12:0)
   2 Phosphatidylglycerol (didodecanoyl, n-C12:0) <-> Cardiolipin (tetradodecanoyl, n-C12:0) + Glycerol  (periplasm)
   Genes: k141_13_123 or k141_49_20

49. Cardiolipin hydrolase (periplasm, n-C12:0)
   Cardiolipin (tetradodecanoyl, n-C12:0) + H2O -> H+ + 1,2-didodecanoyl-sn-glycerol 3-phosphate + Phosphatidylglycerol (didodecanoyl, n-C12:0)  (periplasm)

50. Phospholipase A1 (phosphatidate, n-C12:0) (periplasm), EC 3.1.1.32
   H2O + 1,2-didodecanoyl-sn-glycerol 3-phosphate -> 2-dodecanoyl-sn-glycerol 3-phosphate + Dodecanoate (n-C12:0)  (periplasm)

51. Cardiolipin synthase (periplasmic, n-C14:0)
   2 Phosphatidylglycerol (ditetradecanoyl, n-C14:0) <-> Cardiolipin (tetratetradecanoyl, n-C14:0) + Glycerol  (periplasm)
   Genes: k141_13_123 or k141_49_20

52. Cardiolipin hydrolase (periplasm, n-C14:0)
   Cardiolipin (tetratetradecanoyl, n-C14:0) + H2O -> H+ + 1,2-ditetradecanoyl-sn-glycerol 3-phosphate + Phosphatidylglycerol (ditetradecanoyl, n-C14:0)  (periplasm)

53. Phosphatidate phosphatase (periplasmic, n-C14:0)
   H2O + 1,2-ditetradecanoyl-sn-glycerol 3-phosphate -> 1,2-Diacyl-sn-glycerol (ditetradecanoyl, n-C14:0) + Phosphate  (periplasm)

54. Cardiolipin synthase (periplasmic, n-C14:1)
   2 Phosphatidylglycerol (ditetradec-7-enoyl, n-C14:1) <-> Cardiolipin (tetratetradec-7-enoyl, n-C14:1) + Glycerol  (periplasm)
   Genes: k141_13_123 or k141_49_20

55. Cardiolipin hydrolase (periplasm, n-C14:1)
   Cardiolipin (tetratetradec-7-enoyl, n-C14:1) + H2O -> H+ + 1,2-ditetradec-7-enoyl-sn-glycerol 3-phosphate + Phosphatidylglycerol (ditetradec-7-enoyl, n-C14:1)  (periplasm)

56. Phosphatidate phosphatase (periplasmic, n-C14:1)
   H2O + 1,2-ditetradec-7-enoyl-sn-glycerol 3-phosphate -> 1,2-Diacyl-sn-glycerol (ditetradec-7-enoyl, n-C14:1) + Phosphate  (periplasm)

57. Phospholipase A2 (phosphatidate, n-C14:1) (periplasm), EC 3.1.1.4
   H2O + 1,2-ditetradec-7-enoyl-sn-glycerol 3-phosphate -> 1-tetradec-7-enoyl-sn-glycerol 3-phosphate + H+ + Tetradecenoate (n-C14:1)  (periplasm)

58. Lysophospholipase L1 (2-acylglycerophosphotidate, n-C14:1) (periplasm), EC 3.1.1.5
   1-tetradec-7-enoyl-sn-glycerol 3-phosphate + H2O -> Glycerol 3-phosphate + H+ + Tetradecenoate (n-C14:1)  (periplasm)

59. Cardiolipin synthase (periplasmic, n-C16:0)
   2 Phosphatidylglycerol (dihexadecanoyl, n-C16:0) <-> Cardiolipin (tetrahexadecanoyl, n-C16:0) + Glycerol  (periplasm)
   Genes: k141_13_123 or k141_49_20

60. Cardiolipin hydrolase (periplasm, n-C16:0)
   Cardiolipin (tetrahexadecanoyl, n-C16:0) + H2O -> H+ + 1,2-dihexadecanoyl-sn-glycerol 3-phosphate + Phosphatidylglycerol (dihexadecanoyl, n-C16:0)  (periplasm)

61. Phosphatidate phosphatase (periplasmic, n-C16:0), EC 3.1.3.4
   H2O + 1,2-dihexadecanoyl-sn-glycerol 3-phosphate -> 1,2-Diacyl-sn-glycerol (dihexadecanoyl, n-C16:0) + Phosphate  (periplasm)

62. Cardiolipin synthase (periplasmic, n-C16:1)
   2 Phosphatidylglycerol (dihexadec-9-enoyl, n-C16:1) <-> Cardiolipin (tetrahexadec-9-enoyl, n-C16:1) + Glycerol  (periplasm)
   Genes: k141_13_123 or k141_49_20

63. Cardiolipin hydrolase (periplasm, n-C16:1)
   Cardiolipin (tetrahexadec-9-enoyl, n-C16:1) + H2O -> H+ + 1,2-dihexadec-9-enoyl-sn-glycerol 3-phosphate + Phosphatidylglycerol (dihexadec-9-enoyl, n-C16:1)  (periplasm)

64. Phosphatidate phosphatase (periplasmic, n-C16:1)
   H2O + 1,2-dihexadec-9-enoyl-sn-glycerol 3-phosphate -> 1,2-Diacyl-sn-glycerol (dihexadec-9-enoyl, n-C16:1) + Phosphate  (periplasm)

65. Phospholipase A2 (phosphatidate, n-C16:1) (periplasm)
   H2O + 1,2-dihexadec-9-enoyl-sn-glycerol 3-phosphate -> 1-hexadec-9-enoyl-sn-glycerol 3-phosphate + H+ + Hexadecenoate (n-C16:1)  (periplasm)

66. Lysophospholipase L1 (2-acylglycerophosphotidate, n-C16:1) (periplasm)
   1-hexadec-9-enoyl-sn-glycerol 3-phosphate + H2O -> Glycerol 3-phosphate + H+ + Hexadecenoate (n-C16:1)  (periplasm)

67. Cardiolipin synthase (periplasmic, n-C18:0)
   2 Phosphatidylglycerol (dioctadecanoyl, n-C18:0) <-> Cardiolipin (tetraoctadecanoyl, n-C18:0) + Glycerol  (periplasm)
   Genes: k141_13_123 or k141_49_20

68. Cardiolipin hydrolase (periplasm, n-C18:0)
   Cardiolipin (tetraoctadecanoyl, n-C18:0) + H2O -> H+ + 1,2-dioctadecanoyl-sn-glycerol 3-phosphate + Phosphatidylglycerol (dioctadecanoyl, n-C18:0)  (periplasm)

69. Phosphatidate phosphatase (periplasmic, n-C18:0)
   H2O + 1,2-dioctadecanoyl-sn-glycerol 3-phosphate -> 1,2-Diacyl-sn-glycerol (dioctadecanoyl, n-C18:0) + Phosphate  (periplasm)

70. Cardiolipin synthase (periplasmic, n-C18:1)
   2 Phosphatidylglycerol (dioctadec-11-enoyl, n-C18:1) <-> Cardiolipin (tetraoctadec-11-enoyl, n-C18:1) + Glycerol  (periplasm)
   Genes: k141_13_123 or k141_49_20

71. Cardiolipin hydrolase (periplasm, n-C18:1)
   Cardiolipin (tetraoctadec-11-enoyl, n-C18:1) + H2O -> H+ + 1,2-dioctadec-11-enoyl-sn-glycerol 3-phosphate + Phosphatidylglycerol (dioctadec-11-enoyl, n-C18:1)  (periplasm)

72. Phosphatidate phosphatase (periplasmic, n-C18:1)
   H2O + 1,2-dioctadec-11-enoyl-sn-glycerol 3-phosphate -> 1,2-Diacyl-sn-glycerol (dioctadec-11-enoyl, n-C18:1) + Phosphate  (periplasm)

73. Glycerophosphodiester phosphodiesterase (Glycerophosphoinositol), EC 3.1.4.44
   Sn-Glycero-3-phospho-1-inositol + H2O -> Glycerol 3-phosphate + H+ + Myo-Inositol  (cytosol)
   Genes: k141_1_102 or k141_49_168

74. Glycerophosphodiester phosphodiesterase (Glycerophosphoinositol), EC 3.1.4.44
   Sn-Glycero-3-phospho-1-inositol + H2O -> Glycerol 3-phosphate + H+ + Myo-Inositol  (periplasm)
   Genes: k141_49_168

75. Lysophospholipase L2 (2-acylglycerophosphotidate, n-C12:0), EC 3.1.1.5
   2-dodecanoyl-sn-glycerol 3-phosphate + H2O -> Dodecanoate (n-C12:0) + Glycerol 3-phosphate + 2 H+  (cytosol)

76. 2-acyl-glycerophospho-ethanolamine acyltransferase (n-C12:0)
   2-Acyl-sn-glycero-3-phosphoethanolamine (n-C12:0) + ATP + Dodecanoate (n-C12:0) -> AMP + Phosphatidylethanolamine (didodecanoyl, n-C12:0) + Diphosphate  (cytosol)

77. Phosphatidylglycerol phosphate phosphatase (periplasm, n-C14:0), EC 3.1.3.27
   H2O + Phosphatidylglycerophosphate (didodecanoyl, n-C12:0) -> Phosphatidylglycerol (didodecanoyl, n-C12:0) + Phosphate  (periplasm)

78. Phosphatidylglycerol phosphate phosphatase (periplasm, n-C14:0)
   H2O + Phosphatidylglycerophosphate (ditetradecanoyl, n-C14:0) -> Phosphatidylglycerol (ditetradecanoyl, n-C14:0) + Phosphate  (periplasm)

79. Phosphatidylglycerol phosphate phosphatase (periplasm, n-C14:1)
   H2O + Phosphatidylglycerophosphate (ditetradec-7-enoyl, n-C14:1) -> Phosphatidylglycerol (ditetradec-7-enoyl, n-C14:1) + Phosphate  (periplasm)

80. Phosphatidylglycerol phosphate phosphatase (periplasm, n-C16:0), EC 3.1.3.27
   H2O + Phosphatidylglycerophosphate (dihexadecanoyl, n-C16:0) -> Phosphatidylglycerol (dihexadecanoyl, n-C16:0) + Phosphate  (periplasm)

81. Phosphatidylglycerol phosphate phosphatase (periplasm, n-C16:1), EC 3.1.3.27
   H2O + Phosphatidylglycerophosphate (dihexadec-9-enoyl, n-C16:1) -> Phosphatidylglycerol (dihexadec-9-enoyl, n-C16:1) + Phosphate  (periplasm)

82. Phosphatidylglycerol phosphate phosphatase (periplasm, n-C18:0), EC 3.1.3.27
   H2O + Phosphatidylglycerophosphate (dioctadecanoyl, n-C18:0) -> Phosphatidylglycerol (dioctadecanoyl, n-C18:0) + Phosphate  (periplasm)

83. Phosphatidylglycerol phosphate phosphatase (periplasm, n-C18:1), EC 3.1.3.27
   H2O + Phosphatidylglycerophosphate (dioctadec-11-enoyl, n-C18:1) -> Phosphatidylglycerol (dioctadec-11-enoyl, n-C18:1) + Phosphate  (periplasm)

84. Phospholipase A1 (phosphatidylethanolamine, n-C12:0) (periplasm)
   H2O + Phosphatidylethanolamine (didodecanoyl, n-C12:0) -> 2-Acyl-sn-glycero-3-phosphoethanolamine (n-C12:0) + Dodecanoate (n-C12:0) + H+  (periplasm)

85. Phospholipase A1 (phosphatidylethanolamine, n-C14:1) (periplasm)
   H2O + Phosphatidylethanolamine (ditetradec-7-enoyl, n-C14:1) -> 2-Acyl-sn-glycero-3-phosphoethanolamine (n-C14:1) + H+ + Tetradecenoate (n-C14:1)  (periplasm)

86. Diacylglycerol kinase (n-C16:0), EC 2.7.1.107
   1,2-Diacyl-sn-glycerol (dihexadecanoyl, n-C16:0) + ATP -> ADP + H+ + 1,2-dihexadecanoyl-sn-glycerol 3-phosphate  (cytosol)
   Genes: k141_41_65

87. CDP-diacylglycerol synthetase (n-C16:0), EC 2.7.7.41
   CTP + H+ + 1,2-dihexadecanoyl-sn-glycerol 3-phosphate -> CDP-1,2-dihexadecanoylglycerol + Diphosphate  (cytosol)
   Genes: k141_1_51

88. Phosphatidate phosphatase (n-C16:0), EC 3.1.3.4
   H2O + 1,2-dihexadecanoyl-sn-glycerol 3-phosphate -> 1,2-Diacyl-sn-glycerol (dihexadecanoyl, n-C16:0) + Phosphate  (cytosol)
   Genes: k141_47_15

89. Diacylglycerol kinase (n-C18:0)
   1,2-Diacyl-sn-glycerol (dioctadecanoyl, n-C18:0) + ATP -> ADP + H+ + 1,2-dioctadecanoyl-sn-glycerol 3-phosphate  (cytosol)
   Genes: k141_41_65

90. CDP-diacylglycerol synthetase (n-C18:0), EC 2.7.7.41
   CTP + H+ + 1,2-dioctadecanoyl-sn-glycerol 3-phosphate -> CDP-1,2-dioctadecanoylglycerol + Diphosphate  (cytosol)
   Genes: k141_1_51

91. Phosphatidate phosphatase (n-C18:0)
   H2O + 1,2-dioctadecanoyl-sn-glycerol 3-phosphate -> 1,2-Diacyl-sn-glycerol (dioctadecanoyl, n-C18:0) + Phosphate  (cytosol)
   Genes: k141_47_15

92. Diacylglycerol kinase (n-C18:1)
   1,2-Diacyl-sn-glycerol (dioctadec-11-enoyl, n-C18:1) + ATP -> ADP + H+ + 1,2-dioctadec-11-enoyl-sn-glycerol 3-phosphate  (cytosol)
   Genes: k141_41_65

93. CDP-diacylglycerol synthetase (n-C18:1), EC 2.7.7.41
   CTP + H+ + 1,2-dioctadec-11-enoyl-sn-glycerol 3-phosphate -> CDP-1,2-dioctadec-11-enoylglycerol + Diphosphate  (cytosol)
   Genes: k141_1_51

94. Phosphatidate phosphatase (n-C18:1)
   H2O + 1,2-dioctadec-11-enoyl-sn-glycerol 3-phosphate -> 1,2-Diacyl-sn-glycerol (dioctadec-11-enoyl, n-C18:1) + Phosphate  (cytosol)
   Genes: k141_47_15